Galactose Metabolism (SMP0405898)

Organism: Prevotella veroralis DSM 19559 = JCM 6290
Category: Metabolite Pathway / Metabolic
Propagated by homology from SMP0000841

Summary:
Galactose can be synthesized through two pathways: melibiose degradation involving an alpha galactosidase and lactose degradation involving a beta galactosidase. Melibiose is first transported inside the cell through the melibiose:Li+/Na+/H+ symporter. Once inside the cell, melibiose is degraded through alpha galactosidase into an alpha-D-galactose and a beta-D-glucose. The beta-D-glucose is phosphorylated by a glucokinase to produce a beta-D-glucose-6-phosphate which can spontaneously be turned into a alpha D glucose 6 phosphate. This alpha D-glucose-6-phosphate is metabolized into a glucose -1-phosphate through a phosphoglucomutase-1. The glucose -1-phosphate is transformed into a uridine diphosphate glucose through UTP--glucose-1-phosphate uridylyltransferase. The product, uridine diphosphate glucose, can undergo a reversible reaction in which it can be turned into uridine diphosphategalactose through an UDP-glucose 4-epimerase. Galactose can also be produced by lactose degradation involving a lactose permease to uptake lactose from the environment and a beta-galactosidase to turn lactose into Beta-D-galactose. Beta-D-galactose can also be uptaken from the environment through a galactose proton symporter. Galactose is degraded through the following process: Beta-D-galactose is introduced into the cytoplasm through a galactose proton symporter, or it can be synthesized from an alpha lactose that is introduced into the cytoplasm through a lactose permease. Alpha lactose interacts with water through a beta-galactosidase resulting in a beta-D-glucose and beta-D-galactose. Beta-D-galactose is isomerized into D-galactose. D-Galactose undergoes phosphorylation through a galactokinase, hence producing galactose 1 phosphate. On the other side of the pathway, a gluose-1-phosphate (product of the interaction of alpha-D-glucose 6-phosphate with a phosphoglucomutase resulting in a alpha-D-glucose-1-phosphate, an isomer of Glucose 1-phosphate, or an isomer of Beta-D-glucose 1-phosphate) interacts with UTP and a hydrogen ion in order to produce a uridine diphosphate glucose. This is followed by the interaction of galactose-1-phosphate with an established amount of uridine diphosphate glucose through a galactose-1-phosphate uridylyltransferase, which in turn output a glucose-1-phosphate and a uridine diphosphate galactose. The glucose -1-phosphate is transformed into a uridine diphosphate glucose through UTP--glucose-1-phosphate uridylyltransferase. The product, uridine diphosphate glucose, can undergo a reversible reaction in which it can be turned into uridine diphosphategalactose through an UDP-glucose 4-epimerase, and so the cycle can keep going as long as more lactose or galactose is imported into the cell